Fatty acid biosynthesis in Microbacterium sp. Leaf347
Subsystem of Microbacterium_sp__Leaf347_SEED_model (roschlec/phdproject), a genome-scale metabolic model of Microbacterium sp. Leaf347. It holds 25 reactions and 19 genes.
The model file names no subsystems; reactions are grouped by the subsystem or pathway that their identifiers have in BiGG, VMH, KEGG or MetaCyc, so a group may be only a fragment of its pathway.

1. Butyryl acyl carrier protein malonyl CoA C acyltransferasedecarboxylating oxoacyl and enoyl reducing and thioester hydrolysing, EC 1.3.1.10
   NADPH + 2 H+ + But-2-enoyl-[acyl-carrier protein] => NADP + Butyryl-ACP  (cytosol_0)
   Genes: fig|1736347.4.peg.64

2. butyryl acyl carrier protein malonyl acyl carrier protein C acyltransferase decarboxylating, EC 2.3.1.179, 2.3.1.180, 2.3.1.41
   Butyryl-ACP + Malonyl-acyl-carrierprotein- => CO2 + 3-Oxohexanoyl-[acp] + ACP  (cytosol_0)
   Genes: fig|1736347.4.peg.199 and fig|1736347.4.peg.197

3. (3R)-3-Hydroxyhexanoyl-[acyl-carrier-protein]:NADP+ oxidoreductase, EC 1.1.1.100, 2.3.1.85, 2.3.1.86
   NADP + D-3-Hydroxyhexanoyl-[acp] <=> NADPH + 3-Oxohexanoyl-[acp]  (cytosol_0)
   Genes: fig|1736347.4.peg.601 or fig|1736347.4.peg.2233 or fig|1736347.4.peg.1561 or fig|1736347.4.peg.2232 or fig|1736347.4.peg.266 or fig|1736347.4.peg.1321 or fig|1736347.4.peg.639 or fig|1736347.4.peg.2359 or fig|1736347.4.peg.23 or fig|1736347.4.peg.142 or fig|1736347.4.peg.594

4. Acyl carrier protein acetyltransferase
   CoA + H+ + hexadecanoyl-acp <=> Palmitoyl-CoA + ACP  (cytosol_0)
   Genes: fig|1736347.4.peg.196

5. Malonyl CoA acyl carrier protein S malonyltransferase, EC 2.3.1.39, 2.3.1.85, 2.3.1.86
   H+ + Malonyl-CoA + ACP <=> CoA + Malonyl-acyl-carrierprotein-  (cytosol_0)
   Genes: fig|1736347.4.peg.196

6. hexanoyl acyl carrier protein malonyl acyl carrier protein C acyltransferase decarboxylating, EC 2.3.1.179, 2.3.1.180, 2.3.1.41
   H+ + Hexanoyl-ACP + Malonyl-acyl-carrierprotein- => CO2 + 3-oxooctanoyl-acp + ACP  (cytosol_0)
   Genes: fig|1736347.4.peg.199 and fig|1736347.4.peg.197

7. (3R)-3-Hydroxyoctanoyl-[acyl-carrier-protein]:NADP+ oxidoreductase, EC 1.1.1.100, 2.3.1.85, 2.3.1.86
   NADP + (R)-3-Hydroxyoctanoyl-[acyl-carrier protein] <=> NADPH + H+ + 3-oxooctanoyl-acp  (cytosol_0)
   Genes: fig|1736347.4.peg.594 or fig|1736347.4.peg.2359 or fig|1736347.4.peg.639 or fig|1736347.4.peg.23 or fig|1736347.4.peg.142 or fig|1736347.4.peg.2232 or fig|1736347.4.peg.266 or fig|1736347.4.peg.1321 or fig|1736347.4.peg.601 or fig|1736347.4.peg.1561 or fig|1736347.4.peg.2233

8. acetyl-CoA:[acyl-carrier-protein] S-acetyltransferase, EC 2.3.1.179, 2.3.1.180, 2.3.1.38
   Acetyl-CoA + ACP <=> CoA + Acetyl-ACP  (cytosol_0)
   Genes: fig|1736347.4.peg.197 and fig|1736347.4.peg.199

9. Acyl acyl carrier protein malonyl acyl carrier protein C acyltransferase decarboxylating, EC 2.3.1.179, 2.3.1.180, 2.3.1.41
   Malonyl-acyl-carrierprotein- + Acetyl-ACP => CO2 + Acetoacetyl-ACP + ACP  (cytosol_0)
   Genes: fig|1736347.4.peg.199 and fig|1736347.4.peg.197

10. (3R)-3-Hydroxybutanoyl-[acyl-carrier protein]:NADP+ oxidoreductase, EC 1.1.1.100, 2.3.1.85, 2.3.1.86
   NADP + (R)-3-Hydroxybutanoyl-[acyl-carrier protein] <=> NADPH + Acetoacetyl-ACP  (cytosol_0)
   Genes: fig|1736347.4.peg.142 or fig|1736347.4.peg.23 or fig|1736347.4.peg.2359 or fig|1736347.4.peg.639 or fig|1736347.4.peg.594 or fig|1736347.4.peg.601 or fig|1736347.4.peg.1561 or fig|1736347.4.peg.2233 or fig|1736347.4.peg.266 or fig|1736347.4.peg.2232 or fig|1736347.4.peg.1321

11. Decanoyl acyl carrier protein malonyl acyl carrier protein C acyltransferase decarboxylating, EC 2.3.1.179, 2.3.1.180, 2.3.1.41
   Decanoyl-ACP + Malonyl-acyl-carrierprotein- => CO2 + 3-oxododecanoyl-acp + ACP  (cytosol_0)
   Genes: fig|1736347.4.peg.197 and fig|1736347.4.peg.199

12. (3R)-3-Hydroxydodecanoyl-[acyl-carrier-protein]:NADP+ oxidoreductase, EC 1.1.1.100, 2.3.1.85, 2.3.1.86
   NADP + D-3-Hydroxydodecanoyl-[acp] <=> NADPH + 3-oxododecanoyl-acp  (cytosol_0)
   Genes: fig|1736347.4.peg.23 or fig|1736347.4.peg.142 or fig|1736347.4.peg.2359 or fig|1736347.4.peg.639 or fig|1736347.4.peg.594 or fig|1736347.4.peg.601 or fig|1736347.4.peg.1561 or fig|1736347.4.peg.2233 or fig|1736347.4.peg.266 or fig|1736347.4.peg.2232 or fig|1736347.4.peg.1321

13. dodecanoyl acyl carrier protein malonyl acyl carrier protein C acyltransferase decarboxylating, EC 2.3.1.179, 2.3.1.180, 2.3.1.41
   Dodecanoyl-ACP + Malonyl-acyl-carrierprotein- => CO2 + 3-oxotetradecanoyl-acp + ACP  (cytosol_0)
   Genes: fig|1736347.4.peg.197 and fig|1736347.4.peg.199

14. 3R 3 Hydroxytetradecanoyl acyl carrier protein NADP plus oxidoreductase, EC 1.1.1.100, 2.3.1.85, 2.3.1.86
   NADP + HMA <=> NADPH + 3-oxotetradecanoyl-acp  (cytosol_0)
   Genes: fig|1736347.4.peg.594 or fig|1736347.4.peg.2359 or fig|1736347.4.peg.639 or fig|1736347.4.peg.23 or fig|1736347.4.peg.142 or fig|1736347.4.peg.2232 or fig|1736347.4.peg.266 or fig|1736347.4.peg.1321 or fig|1736347.4.peg.601 or fig|1736347.4.peg.2233 or fig|1736347.4.peg.1561

15. Tetradecanoyl acyl carrier protein malonyl acyl carrier protein C acyltransferase decarboxylating, EC 2.3.1.179, 2.3.1.180, 2.3.1.41
   Myristoyl-ACP + Malonyl-acyl-carrierprotein- => CO2 + 3-oxohexadecanoyl-acp + ACP  (cytosol_0)
   Genes: fig|1736347.4.peg.199 and fig|1736347.4.peg.197

16. (3R)-3-Hydroxypalmitoyl-[acyl-carrier-protein]:NADP+ oxidoreductase, EC 1.1.1.100, 2.3.1.85, 2.3.1.86
   NADP + R-3-hydroxypalmitoyl-acyl-carrierprotein- <=> NADPH + 3-oxohexadecanoyl-acp  (cytosol_0)
   Genes: fig|1736347.4.peg.142 or fig|1736347.4.peg.23 or fig|1736347.4.peg.639 or fig|1736347.4.peg.2359 or fig|1736347.4.peg.594 or fig|1736347.4.peg.1561 or fig|1736347.4.peg.2233 or fig|1736347.4.peg.601 or fig|1736347.4.peg.1321 or fig|1736347.4.peg.266 or fig|1736347.4.peg.2232

17. Octanoyl acyl carrier protein malonyl acyl carrier protein C acyltransferase decarboxylating, EC 2.3.1.179, 2.3.1.180, 2.3.1.41
   Octanoyl-ACP + Malonyl-acyl-carrierprotein- => CO2 + 3-oxodecanoyl-acp + ACP  (cytosol_0)
   Genes: fig|1736347.4.peg.197 and fig|1736347.4.peg.199

18. (3R)-3-Hydroxydecanoyl-[acyl-carrier-protein]:NADP+ oxidoreductase, EC 1.1.1.100, 2.3.1.85, 2.3.1.86
   NADP + (R)-3-Hydroxydecanoyl-[acyl-carrier protein] <=> NADPH + H+ + 3-oxodecanoyl-acp  (cytosol_0)
   Genes: fig|1736347.4.peg.1321 or fig|1736347.4.peg.266 or fig|1736347.4.peg.2232 or fig|1736347.4.peg.1561 or fig|1736347.4.peg.2233 or fig|1736347.4.peg.601 or fig|1736347.4.peg.594 or fig|1736347.4.peg.23 or fig|1736347.4.peg.142 or fig|1736347.4.peg.2359 or fig|1736347.4.peg.639

19. Tetradecanoyl acyl carrier protein malonyl CoA C acyltransferasedecarboxylating oxoacyl and enoyl reducing and thioester hydrolysing, EC 1.3.1.10, 2.3.1.85
   NADPH + 2 H+ + (2E)-Tetradecenoyl-[acp] => NADP + Myristoyl-ACP  (cytosol_0)
   Genes: fig|1736347.4.peg.64

20. Decanoyl acyl carrier protein malonyl CoA C acyltransferasedecarboxylating oxoacyl and enoyl reducing and thioester hydrolysing, EC 1.3.1.10, 2.3.1.85
   NADPH + 2 H+ + (2E)-Decenoyl-[acp] => NADP + Decanoyl-ACP  (cytosol_0)
   Genes: fig|1736347.4.peg.64

21. Hexanoyl acyl carrier protein oxoacyl and enoyl reducing and thioester hydrolysing, EC 1.3.1.10, 1.3.1.39, 2.3.1.85
   NADPH + H+ + (2E)-Hexenoyl-[acp] => NADP + Hexanoyl-ACP  (cytosol_0)
   Genes: fig|1736347.4.peg.64

22. Palmitate:CoA ligase (AMP-forming), EC 6.2.1.3
   ATP + CoA + Palmitate => PPi + AMP + H+ + Palmitoyl-CoA  (cytosol_0)
   Genes: fig|1736347.4.peg.2758 or fig|1736347.4.peg.2457 or fig|1736347.4.peg.1014 or fig|1736347.4.peg.305

23. Hexadecanoyl acyl carrier protein malonyl CoA C acyltransferasedecarboxylating oxoacyl and enoyl reducing and thioester hydrolysing, EC 1.3.1.10, 2.3.1.85
   NADPH + H+ + (2E)-Hexadecenoyl-[acp] => NADP + hexadecanoyl-acp  (cytosol_0)
   Genes: fig|1736347.4.peg.64

24. Dodecanoyl acyl carrier protein malonyl CoA C acyltransferasedecarboxylating oxoacyl and enoyl reducing and thioester hydrolysing, EC 1.3.1.10, 1.3.1.39, 2.3.1.85
   NADPH + 2 H+ + (2E)-Dodecenoyl-[acp] => NADP + Dodecanoyl-ACP  (cytosol_0)
   Genes: fig|1736347.4.peg.64

25. Octanoyl acyl carrier protein malonyl CoA C acyltransferasedecarboxylating oxoacyl and enoyl reducing and thioester hydrolysing, EC 1.3.1.10, 1.3.1.39, 2.3.1.85
   NADPH + H+ + (2E)-Octenoyl-[acp] => NADP + Octanoyl-ACP  (cytosol_0)
   Genes: fig|1736347.4.peg.64

Genes: fig|1736347.4.peg.64, fig|1736347.4.peg.199, fig|1736347.4.peg.197, fig|1736347.4.peg.196, fig|1736347.4.peg.142, fig|1736347.4.peg.23, fig|1736347.4.peg.639, fig|1736347.4.peg.2359, fig|1736347.4.peg.594, fig|1736347.4.peg.1561, fig|1736347.4.peg.2233, fig|1736347.4.peg.601, fig|1736347.4.peg.1321, fig|1736347.4.peg.266, fig|1736347.4.peg.2232, fig|1736347.4.peg.2758, fig|1736347.4.peg.2457, fig|1736347.4.peg.1014, fig|1736347.4.peg.305